Transport in Eshraghiella crossota
Subsystem of 45851.0 (lanl/friendlyNets), a genome-scale metabolic model of Eshraghiella crossota. It holds 80 reactions and 63 genes.
The model file names no subsystems; reactions are grouped by the subsystem or pathway that their identifiers have in BiGG, VMH, KEGG or MetaCyc, so a group may be only a fragment of its pathway.

reaction | equation | compartment | EC | gene rule | PMID
rxn05614_c0: L-methionine R-oxide transport via ABC system | L-methionine R-oxide [extracellular space] + H2O [cytosol] + ATP [cytosol] -> L-methionine R-oxide [cytosol] + ADP [cytosol] + Phosphate [cytosol] + H+ [cytosol] | several | - | WP_021961371.1 and NQ527_RS03980 [WP_005603973.1] | -
rxn10344_c0: Lead (Pb+2) ABC transporter | Pb [cytosol] + H2O [cytosol] + ATP [cytosol] -> Pb [extracellular space] + ADP [cytosol] + Phosphate [cytosol] + H+ [cytosol] | several | - | NQ527_RS08960 [WP_005602170.1] | -
rxn05647_c0: salicin transport via PEP:Pyr PTS | Salicin [extracellular space] + Phosphoenolpyruvate [cytosol] <-> Salicin-6P [cytosol] + Pyruvate [cytosol] | several | - | ptsP [WP_005601037.1] | -
rxn05569_c0: D-glucosamine transport via PEP:Pyr PTS | GLUM [extracellular space] + Phosphoenolpyruvate [cytosol] <-> D-Glucosamine phosphate [cytosol] + Pyruvate [cytosol] | several | - | ptsP [WP_005601037.1] | -
rxn05560_c0: D-fructose transport via PEP:Pyr PTS | D-Fructose [extracellular space] + Phosphoenolpyruvate [cytosol] <-> D-fructose-1-phosphate [cytosol] + Pyruvate [cytosol] | several | - | NQ527_RS08220 [WP_005601042.1] or ptsP [WP_005601037.1] or NQ527_RS08220 [WP_005601042.1] or NQ527_RS08220 [WP_005601042.1] | -
rxn05617_c0: mannitol transport via PEP:Pyr PTS | D-Mannitol [extracellular space] + Phosphoenolpyruvate [cytosol] <-> D-mannitol-1-phosphate [cytosol] + Pyruvate [cytosol] | several | - | ptsP [WP_005601037.1] | -
rxn05607_c0: maltose transport via PEP:Pyr PTS | Maltose [extracellular space] + Phosphoenolpyruvate [cytosol] <-> maltose-6-phosphate [cytosol] + Pyruvate [cytosol] | several | - | ptsP [WP_005601037.1] | -
rxn05655_c0: sucrose transport via PEP:Pyr PTS | Sucrose [extracellular space] + Phosphoenolpyruvate [cytosol] <-> 6-Phosphosucrose [cytosol] + Pyruvate [cytosol] | several | - | ptsP [WP_005601037.1] | -
rxn05567_c0: Galactitol transport via PEP:Pyr PTS | Dulcose [extracellular space] + Phosphoenolpyruvate [cytosol] <-> Galactitol 1-phosphate [cytosol] + Pyruvate [cytosol] | several | - | ptsP [WP_005601037.1] | -
rxn05485_c0: N-Acetyl-D-glucosamine transport via PEP:Pyr PTS | N-Acetyl-D-glucosamine [extracellular space] + Phosphoenolpyruvate [cytosol] <-> N-Acetyl-D-glucosamine 6-phosphate [cytosol] + Pyruvate [cytosol] | several | - | ptsP [WP_005601037.1] | -
rxn05501_c0: arbutin transport via PEP:Pyr PTS | Ursin [extracellular space] + Phosphoenolpyruvate [cytosol] <-> Arbutin-6P [cytosol] + Pyruvate [cytosol] | several | - | ptsP [WP_005601037.1] | -
rxn09242_c0: D-sorbitol transport via PEP:Pyr PTS (periplasm) | Sorbitol [extracellular space] + Phosphoenolpyruvate [cytosol] <-> Sorbitol 6-phosphate [cytosol] + Pyruvate [cytosol] | several | - | ptsP [WP_005601037.1] | -
rxn05610_c0: D-mannose transport via PEP:Pyr PTS | D-Mannose [extracellular space] + Phosphoenolpyruvate [cytosol] <-> D-mannose-6-phosphate [cytosol] + Pyruvate [cytosol] | several | - | ptsP [WP_005601037.1] | -
rxn05226_c0: D-glucose transport via PEP:Pyr PTS | D-Glucose [extracellular space] + Phosphoenolpyruvate [cytosol] <-> D-glucose-6-phosphate [cytosol] + Pyruvate [cytosol] | several | - | ptsP [WP_005601037.1] or NQ527_RS08215 [WP_005601039.1] or NQ527_RS02690 [WP_040332180.1] | -
rxn02005_c0: trehalose transport via PEP:Pyr PTS | TRHL [extracellular space] + Phosphoenolpyruvate [cytosol] <-> Trehalose 6-phosphate [cytosol] + Pyruvate [cytosol] | several | - | ptsP [WP_005601037.1] | -
rxn05221_c0: Na+/Proline-L symporter | L-Proline [extracellular space] + Na+ [extracellular space] <-> L-Proline [cytosol] + Na+ [cytosol] | several | - | putP [WP_040332392.1] | -
rxn05516_c0: Cadmium-translocating P-type ATPase | Cd2+ [cytosol] + H2O [cytosol] + ATP [cytosol] -> Cd2+ [extracellular space] + ADP [cytosol] + Phosphate [cytosol] + H+ [cytosol] | several | 3.6.3.3, 3.6.3.46, 3.A.3.-.- | NQ527_RS08960 [WP_005602170.1] | -
rxn05158_c0: ATP phosphohydrolase (glycerol-3-phosphate-importing) | Glycerol-3-phosphate [extracellular space] + H2O [cytosol] + ATP [cytosol] -> ADP [cytosol] + Phosphate [cytosol] + H+ [cytosol] + Glycerol-3-phosphate [cytosol] | several | 3.6.3.20, 7.6.2.j | NQ527_RS11390 [WP_005601396.1] | -
rxn05514_c0: calcium transport in/out via proton antiporter | Ca2+ [cytosol] + H+ [extracellular space] <-> Ca2+ [extracellular space] + H+ [cytosol] | several | 2.A.19.-.- | NQ527_RS00520 [WP_005602063.1] | -
rxn05161_c0: nonpolar-amino-acid-transporting ATPase | L-Leucine [extracellular space] + H2O [cytosol] + ATP [cytosol] -> L-Leucine [cytosol] + ADP [cytosol] + Phosphate [cytosol] + H+ [cytosol] | several | 3.6.3.22 | NQ527_RS06795 [WP_005600549.1] or NQ527_RS06800 [WP_040331546.1] or NQ527_RS06780 [WP_005600542.1] or NQ527_RS01380 [WP_005603612.1] or NQ527_RS06790 [WP_005600547.1] or NQ527_RS06785 [WP_005600544.1] | -
rxn05466_c0: Ammonia transport via diffusion | NH3 [extracellular space] <-> NH3 [cytosol] | several | - | NQ527_RS02075 [WP_040332220.1] or NQ527_RS03155 [WP_040332152.1] | -
rxn05595_c0: potassium irreversible transport via proton symporter | K+ [extracellular space] + H+ [extracellular space] <-> K+ [cytosol] + H+ [cytosol] | several | 2.A.37.-.- | NQ527_RS11200 [WP_005601326.1] or trkA [WP_005601328.1] | -
rxn05145_c0: phosphate-transporting ATPase | Phosphate [extracellular space] + H2O [cytosol] + ATP [cytosol] -> ADP [cytosol] + 2 Phosphate [cytosol] + H+ [cytosol] | several | 3.6.3.27, 3.A.1.7.-, 7.3.2.1 | pstB [WP_005604411.1] or NQ527_RS09765 [WP_005602444.1] or NQ527_RS04915 [WP_005603672.1] or NQ527_RS02125 [WP_005604562.1] or NQ527_RS06560 [WP_005603004.1] or NQ527_RS08545 [WP_005601162.1] or NQ527_RS09610 [WP_005602391.1] or NQ527_RS10155 [WP_005604778.1] or NQ527_RS00745 [WP_005601981.1] or pstA [WP_005604413.1] or pstC [WP_005604415.1] or NQ527_RS02560 [WP_005604416.1] | -
rxn05219_c0: nonpolar-amino-acid-transporting ATPase | L-Methionine [extracellular space] + H2O [cytosol] + ATP [cytosol] -> L-Methionine [cytosol] + ADP [cytosol] + Phosphate [cytosol] + H+ [cytosol] | several | 3.6.3.22 | NQ527_RS03970 [WP_040332116.1] or (WP_021961371.1 and NQ527_RS03980 [WP_005603973.1]) | -
rxn05150_c0: zinc transport via ABC system | Zn2+ [extracellular space] + H2O [cytosol] + ATP [cytosol] -> Zn2+ [cytosol] + ADP [cytosol] + Phosphate [cytosol] + H+ [cytosol] | several | 3.A.1.15.-, 7.2.2.s | NQ527_RS07805 [WP_005600908.1] or NQ527_RS07810 [WP_005600909.1] | -
rxn05175_c0: spermidine transport via ABC system | Spermidine [extracellular space] + H2O [cytosol] + ATP [cytosol] -> Spermidine [cytosol] + ADP [cytosol] + Phosphate [cytosol] + H+ [cytosol] | several | 3.6.3.31 | NQ527_RS00720 [WP_005601992.1] or WP_040331865.1 or NQ527_RS00725 [WP_005601990.1] or NQ527_RS00715 [WP_005601994.1] | -
rxn08262_c0: L-carnitine outward transport (H+ antiport) | Carnitine [extracellular space] + H+ [extracellular space] <-> Carnitine [cytosol] + H+ [cytosol] | several | - | NQ527_RS03610 [WP_005604085.1] | -
rxn05671_c0: D-xylose transport in via proton symport | Xylose [extracellular space] + H+ [extracellular space] <-> Xylose [cytosol] + H+ [cytosol] | several | - | NQ527_RS03390 [WP_005604168.1] or NQ527_RS01850 [WP_015561005.1] | -
rxn05183_c0: D-methionine transport via ABC system | D-Methionine [extracellular space] + H2O [cytosol] + ATP [cytosol] -> D-Methionine [cytosol] + ADP [cytosol] + Phosphate [cytosol] + H+ [cytosol] | several | 7.4.2.j | WP_021961371.1 and NQ527_RS03980 [WP_005603973.1] | -
rxn05163_c0: putrescine transport via ABC system | Putrescine [extracellular space] + H2O [cytosol] + ATP [cytosol] -> ADP [cytosol] + Phosphate [cytosol] + H+ [cytosol] + Putrescine [cytosol] | several | 3.6.3.31 | NQ527_RS00720 [WP_005601992.1] or WP_040331865.1 or NQ527_RS00725 [WP_005601990.1] or NQ527_RS00715 [WP_005601994.1] | -
rxn05202_c0: Xanthine ion-coupled transport | XAN [extracellular space] + H+ [extracellular space] <-> XAN [cytosol] + H+ [cytosol] | several | 2.A.40.-.- | NQ527_RS08015 [WP_005600972.1] | -
rxn08475_c0: iron (II) transport via diffusion (extracellular to periplasm) | Fe2+ [cytosol] <-> Fe2+ [extracellular space] | several | - | feoB [WP_005603482.1] or feoB [WP_005601858.1] | -
rxn05170_c0: Maltose-ABC transport | H2O [cytosol] + ATP [cytosol] + Maltose [extracellular space] -> ADP [cytosol] + Phosphate [cytosol] + H+ [cytosol] + Maltose [cytosol] | several | 3.6.3.18, 3.6.3.19, 3.A.1.1.- | NQ527_RS11425 [WP_005601409.1] or NQ527_RS11395 [WP_005601398.1] or NQ527_RS07765 [WP_005600901.1] or NQ527_RS07775 [WP_005600903.1] or NQ527_RS07770 [WP_005600902.1] or NQ527_RS11430 [WP_005601411.1] | -
rxn05559_c0: formate transport in via proton symport | Formate [extracellular space] + H+ [extracellular space] <-> Formate [cytosol] + H+ [cytosol] | several | - | NQ527_RS07545 [WP_005600825.1] | -
rxn05209_c0: Proton sodium antiport | H+ [cytosol] + Na+ [extracellular space] <-> H+ [extracellular space] + Na+ [cytosol] | several | - | NQ527_RS03775 [WP_005604034.1] or NQ527_RS08615 [WP_021960433.1] or NQ527_RS00520 [WP_005602063.1] or NQ527_RS03775 [WP_005604034.1] | -
rxn05579_c0: Glycine betaine transport via proton symport, reversible | BET [extracellular space] + H+ [extracellular space] <-> BET [cytosol] + H+ [cytosol] | several | 2.A.1.6.- | NQ527_RS03610 [WP_005604085.1] | -
rxn08241_c0: cobalt (Co+2) transport via diffusion (extracellular to periplasm) | Co2+ [cytosol] <-> Co2+ [extracellular space] | several | - | NQ527_RS02990 [WP_259848325.1] or NQ527_RS06720 [WP_005602940.1] | -
rxn05613_c0: L-methionine S-oxide transport via ABC system | L-Methionine S-oxide [extracellular space] + H2O [cytosol] + ATP [cytosol] -> L-Methionine S-oxide [cytosol] + ADP [cytosol] + Phosphate [cytosol] + H+ [cytosol] | several | - | WP_021961371.1 and NQ527_RS03980 [WP_005603973.1] | -
rxn08715_c0: Mercury (Hg+2) ABC transporter (periplasm) | Hg2+ [cytosol] + H2O [cytosol] + ATP [cytosol] -> Hg2+ [extracellular space] + ADP [cytosol] + Phosphate [cytosol] + H+ [cytosol] | several | - | NQ527_RS08960 [WP_005602170.1] | -
rxn05313_c0: phosphate transport in/out via three Na+ symporter | Phosphate [extracellular space] + 3 Na+ [extracellular space] <-> Phosphate [cytosol] + 3 Na+ [cytosol] | several | 2.A.58.-.- | NQ527_RS02585 [WP_005604409.1] or NQ527_RS10060 [WP_005604752.1] | -
rxn05651_c0: sulfate transport in via proton symport | Sulfate [extracellular space] + H+ [extracellular space] <-> Sulfate [cytosol] + H+ [cytosol] | several | 2.A.53.-.- | NQ527_RS06320 [WP_005603086.1] | -
rxn05179_c0: nonpolar-amino-acid-transporting ATPase | L-Isoleucine [extracellular space] + H2O [cytosol] + ATP [cytosol] -> ADP [cytosol] + Phosphate [cytosol] + H+ [cytosol] + L-Isoleucine [cytosol] | several | 3.6.3.22 | NQ527_RS06795 [WP_005600549.1] or NQ527_RS06800 [WP_040331546.1] or NQ527_RS06780 [WP_005600542.1] or NQ527_RS01380 [WP_005603612.1] or NQ527_RS06790 [WP_005600547.1] or NQ527_RS06785 [WP_005600544.1] | -
rxn05223_c0: Biotin ABC transporter | BIOT [extracellular space] + H2O [cytosol] + ATP [cytosol] -> ADP [cytosol] + Phosphate [cytosol] + H+ [cytosol] + BIOT [cytosol] | several | - | NQ527_RS11765 [WP_005601534.1] | -
rxn08213_c0: choline transport via proton symport (periplasm) | Choline [extracellular space] + H+ [extracellular space] <-> H+ [cytosol] + Choline [cytosol] | several | - | NQ527_RS03610 [WP_005604085.1] | -
rxn05197_c0: Uracil permease | Uracil [extracellular space] + H+ [extracellular space] <-> H+ [cytosol] + Uracil [cytosol] | several | 2.A.40.-.- | NQ527_RS01450 [WP_081445394.1] | -
rxn05168_c0: nonpolar-amino-acid-transporting ATPase | L-Valine [extracellular space] + H2O [cytosol] + ATP [cytosol] -> ADP [cytosol] + Phosphate [cytosol] + H+ [cytosol] + L-Valine [cytosol] | several | 3.6.3.22 | NQ527_RS06795 [WP_005600549.1] or NQ527_RS06800 [WP_040331546.1] or NQ527_RS06780 [WP_005600542.1] or NQ527_RS01380 [WP_005603612.1] or NQ527_RS06790 [WP_005600547.1] or NQ527_RS06785 [WP_005600544.1] | -
rxn05206_c0: Potassium uptake | K+ [extracellular space] <-> K+ [cytosol] | several | 1.A.1.-.- | NQ527_RS03185 [WP_169303469.1] or NQ527_RS05580 [WP_005603321.1] | -
rxn05319_c0: H2Ot5 | H2O [cytosol] -> H2O [extracellular space] | several | - | - | -
rxn05195_c0: ATP phosphohydrolase (ferric-ion-transporting) | fe3 [extracellular space] + H2O [cytosol] + ATP [cytosol] -> fe3 [cytosol] + ADP [cytosol] + Phosphate [cytosol] + H+ [cytosol] | several | 3.6.3.30, 7.2.2.e | - | -
rxn05467_c0: CO2 transporter via diffusion | CO2 [extracellular space] <-> CO2 [cytosol] | several | - | - | -
rxn10832_c0: CoA transporter | CoA [extracellular space] -> CoA [cytosol] | several | - | - | -
rxn08995_c0: NMN permease (periplasm) | Nicotinamide ribonucleotide [extracellular space] -> Nicotinamide ribonucleotide [cytosol] | several | - | - | -
rxn09689_c0: Transport of 7,8-diaminononanoate, extracellular | 7-8-Diaminononanoate [cytosol] + H+ [cytosol] -> H+ [extracellular space] + 7-8-Diaminononanoate [extracellular space] | several | - | - | -
rxn09696_c0: S-adenosylmethionine permease SAM3 | S-Adenosyl-L-methionine [extracellular space] + H+ [extracellular space] -> S-Adenosyl-L-methionine [cytosol] + H+ [cytosol] | several | - | - | -
rxn05317_c0: Transport of deoxyadenosine, extracellular | H+ [extracellular space] + Deoxyadenosine [extracellular space] -> H+ [cytosol] + Deoxyadenosine [cytosol] | several | - | - | -
rxn10124_c0: NADH dehydrogenase (demethylmenaquinone-8 & 2.8 protons) | NAD [cytosol] + 2.8 H+ [extracellular space] + 2-Demethylmenaquinol 8 [cytosol] -> NADH [cytosol] + 3.8 H+ [cytosol] + 2-Demethylmenaquinone 8 [cytosol] | several | 1.6.5.3 | - | -
rxn09686_c0: dTTP reversible uniport | TTP [extracellular space] -> TTP [cytosol] | several | - | - | -
rxn05148_c0: Heme transport via ABC system | H2O [cytosol] + ATP [cytosol] + Heme [extracellular space] -> ADP [cytosol] + Phosphate [cytosol] + Heme [cytosol] + H+ [cytosol] | several | - | - | -
rxn09657_c0: Thiamine transporter | H+ [extracellular space] + Thiamin [extracellular space] -> H+ [cytosol] + Thiamin [cytosol] | several | - | - | -
rxn08854_c0: L-lysine transport in via proton symport (periplasm) | L-Lysine [extracellular space] + H+ [extracellular space] -> L-Lysine [cytosol] + H+ [cytosol] | several | - | - | -
rxn05663_c0: L-tryptophan transport in via proton symport | L-Tryptophan [extracellular space] + H+ [extracellular space] -> L-Tryptophan [cytosol] + H+ [cytosol] | several | 2.A.3.1.- | - | -
rxn13360_c0: NADP transporter | NADP [extracellular space] -> NADP [cytosol] | several | - | - | -
rxn05618_c0: manganese transport in via proton symport | Mn2+ [extracellular space] + H+ [extracellular space] -> Mn2+ [cytosol] + H+ [cytosol] | several | 2.A.55.-.- | - | -
rxn09701_c0: Transport of 8-amino-7-oxononanoate, extracellular | H+ [extracellular space] + 8-Amino-7-oxononanoate [extracellular space] -> H+ [cytosol] + 8-Amino-7-oxononanoate [cytosol] | several | - | - | -
rxn08304_c0: M-diaminopimelic acid ABC transport (periplasm) | H2O [cytosol] + ATP [cytosol] + meso-2,6-Diaminopimelate [extracellular space] -> ADP [cytosol] + Phosphate [cytosol] + H+ [cytosol] + meso-2,6-Diaminopimelate [cytosol] | several | 7.4.2.- | - | -
rxn05255_c0: folate transport via proton simport | H+ [extracellular space] + Folate [extracellular space] -> H+ [cytosol] + Folate [cytosol] | several | - | - | -
rxn05543_c0: oligopeptide-transporting ATPase | H2O [cytosol] + ATP [cytosol] + Ala-His [extracellular space] -> ADP [cytosol] + Phosphate [cytosol] + H+ [cytosol] + Ala-His [cytosol] | several | 3.6.3.23, 3.A.1.5.- | - | -
rxn07917_c0: 1,2 diacylglycerol transport via flipping (periplasm to cytoplasm, n-C18:0) | 1,2-Diacyl-sn-glycerol dioctadecanoyl [extracellular space] -> 1,2-Diacyl-sn-glycerol dioctadecanoyl [cytosol] | several | - | - | -
rxn08676_c0: Reduced glutathione via ABC system (periplasm) | H2O [cytosol] + ATP [cytosol] + GSH [extracellular space] -> ADP [cytosol] + Phosphate [cytosol] + GSH [cytosol] + H+ [cytosol] | several | 7.4.2.i | - | -
rxn30453_c0: 2-Aminoethylphosphonate transport via ABC system | H2O [cytosol] + ATP [cytosol] + Ciliatine [extracellular space] -> Ciliatine [cytosol] + ADP [cytosol] + Phosphate [cytosol] + H+ [cytosol] | several | - | - | -
rxn08098_c0: D-alanyl-D-alanine (DalaDala) transport via ABC system (periplasm) | H2O [cytosol] + ATP [cytosol] + Ala-Ala [extracellular space] -> ADP [cytosol] + Phosphate [cytosol] + H+ [cytosol] + Ala-Ala [cytosol] | several | 3.6.3.23 | - | -
rxn08233_c0: Chloride/proton antiport | H+ [cytosol] + 2 Cl- [extracellular space] -> H+ [extracellular space] + 2 Cl- [cytosol] | several | - | - | -
rxn29260_c0: TRANS-RXNBWI-115525 | H+ [cytosol] + fe3 [extracellular space] -> H+ [extracellular space] + fe3 [cytosol] | several | - | - | -
rxn10481_c0: Copper transport via ABC system | Cu2+ [extracellular space] + H2O [cytosol] + ATP [cytosol] -> Cu2+ [cytosol] + ADP [cytosol] + Phosphate [cytosol] + H+ [cytosol] | several | - | NQ527_RS03325 [WP_005604190.1] or NQ527_RS08960 [WP_005602170.1] | -
rxn05528_c0: Copper-transporting ATPase | H2O [cytosol] + ATP [cytosol] + Cu2+ [cytosol] -> ADP [cytosol] + Phosphate [cytosol] + Cu2+ [extracellular space] + H+ [cytosol] | several | 3.6.3.-, 3.6.3.4, 3.A.3.-.- | NQ527_RS03325 [WP_005604190.1] or NQ527_RS08960 [WP_005602170.1] | -
rxn05616_c0: magnesium transport in/out via permease (no H+) | Mg [cytosol] <-> Mg [extracellular space] | several | 1.A.35.-.- | NQ527_RS02990 [WP_259848325.1] or NQ527_RS06720 [WP_005602940.1] | -
rxn08924_c0: Mg2+-importing ATPase | H2O [cytosol] + ATP [cytosol] + Mg [extracellular space] -> ADP [cytosol] + Phosphate [cytosol] + H+ [cytosol] + Mg [cytosol] | several | 3.6.3.2, 7.2.2.m | - | -
rxn08921_c0: magnesium (Mg+2) transport in/out via proton antiport (periplasm) | 2 H+ [cytosol] + Mg [extracellular space] -> 2 H+ [extracellular space] + Mg [cytosol] | several | - | - | -
rxn14424_c0: cytochrome-aa oxidase (2 protons translocated) | cytochrome-aa-red [cytosol] + 0.5 O2 [cytosol] + 4 H+ [cytosol] -> cytochrome-aa-ox [cytosol] + H2O [cytosol] + 2 H+ [extracellular space] | several | - | - | -
rxn14423_c0: cytochrome-aa reductase (menaquinol: 2 protons) | Menaquinol 8 [cytosol] + cytochrome-aa-ox [cytosol] -> 2 H+ [extracellular space] + Menaquinone 8 [cytosol] + cytochrome-aa-red [cytosol] | several | - | - | -

Genes: WP_021961371.1, NQ527_RS03980, NQ527_RS08960, ptsP, putP, NQ527_RS08220, NQ527_RS11390, NQ527_RS00520, NQ527_RS03325, NQ527_RS06795, NQ527_RS06800, NQ527_RS06780, NQ527_RS01380, NQ527_RS06790, NQ527_RS06785, NQ527_RS02075, NQ527_RS03155, NQ527_RS11200, trkA, pstB, NQ527_RS09765, NQ527_RS04915, NQ527_RS02125, NQ527_RS06560, NQ527_RS08545, NQ527_RS09610, NQ527_RS10155, NQ527_RS00745, pstA, pstC, NQ527_RS02560, NQ527_RS03970, NQ527_RS07805, NQ527_RS07810, NQ527_RS00720, WP_040331865.1, NQ527_RS00725, NQ527_RS00715, NQ527_RS03610, NQ527_RS03390, NQ527_RS01850, NQ527_RS08015, feoB, NQ527_RS11425, NQ527_RS11395, NQ527_RS07765, NQ527_RS07775, NQ527_RS07770, NQ527_RS11430, NQ527_RS07545, NQ527_RS03775, NQ527_RS08615, NQ527_RS02990, NQ527_RS06720, NQ527_RS08215, NQ527_RS02690, NQ527_RS02585, NQ527_RS10060, NQ527_RS06320, NQ527_RS11765, NQ527_RS01450, NQ527_RS03185, NQ527_RS05580